glutathione-mediated detoxification II in an organism or community that the file does not name
Subsystem of filtered-Reactions.tbl (DriesClose/Validation-PaRMMoSaHN), a genome-scale metabolic model of an organism or community that the file does not name. It holds 7 reactions and 3 genes.

- H2O + L-Cysteine => H+ + Pyruvate + NH3 + H2S in the cytosol. L-Cysteine hydrogen-sulfide-lyase (deaminating; pyruvate-forming) (EC 4.4.1.1, 4.2.1.15), encoded by EABAIN_00305 or EABAIN_04230 or EABAIN_10765.
- H2O + L-Cystine <=> Pyruvate + NH3 + Thiocysteine in the cytosol. L-Cystine L-Cysteine-lyase (deaminating) (EC 4.4.1.1, 4.2.1.15), encoded by EABAIN_00305 or EABAIN_04230 or EABAIN_10765.
- H2O + Cystathionine => Pyruvate + NH3 + Homocysteine in the cytosol. Cystathionine L-homocysteine-lyase (deaminating) (EC 4.4.1.13, 4.4.1.6, 4.4.1.8), encoded by EABAIN_00305 or EABAIN_04230.
- H2O + Selenocystathionine => Pyruvate + NH3 + Selenohomocysteine in the cytosol. Selenocystathionine L-homocysteine-lyase (deaminating) (EC 4.4.1.13, 4.4.1.6, 4.4.1.8), encoded by EABAIN_00305 or EABAIN_04230.
- H2O + H+ + S-Alkyl-L-cysteine => Pyruvate + NH3 + Alkyl thiol in the cytosol. S-Alkyl-L-cysteine alkylthiol-lyase (deaminating) (EC 4.4.1.13, 4.4.1.6, 4.4.1.8), encoded by EABAIN_00305 or EABAIN_04230.
- H2O + H+ + S-Aryl-L-cysteine => Pyruvate + NH3 + RSH in the cytosol. RS-CH2-CH(NH3+)COO- thiol-lyase (deaminating) (EC 4.4.1.13, 4.4.1.6, 4.4.1.8), encoded by EABAIN_00305 or EABAIN_04230.
- H2O + (2R)-2-azaniumyl-4-{[(2R)-2-azaniumyl-2-carboxylatoethyl]sulfanyl}butanoate => Pyruvate + NH3 + Homocysteine in the cytosol. L-cystathionine L-homocysteine-lyase (deaminating; pyruvate-forming) (EC 4.4.1.13, 4.4.1.6, 4.4.1.8), encoded by EABAIN_00305 or EABAIN_04230.